I2M19 (sirno/niche_expansion_data): Murein Recycling
Organism: an organism or community that the file does not name
33 reactions and 16 genes.
The model file names no subsystems; reactions are grouped by the subsystem or pathway that their identifiers have in BiGG, VMH, KEGG or MetaCyc, so a group may be only a fragment of its pathway.

1. D-alanine-D-alanine dipeptidase (ALAALAD), EC 3.4.13.22
   D-Alanyl-D-alanine + H2O -> 2 D-Alanine  (cytosol)
   Genes: SEED_fig_6666666_304706_peg_933

2. L-alanyl-gamma-glutamate epimerase (ALAGLUE), EC 5.1.1.20
   L-alanine-D-glutamate <-> L-alanine-L-glutamate  (cytosol)

3. L-alanyl-gamma-L-glutamate peptidase (LALGP), EC 3.4.13.18
   L-alanine-L-glutamate + H2O -> L-Alanine + L-Glutamate  (cytosol)
   Genes: SEED_fig_6666666_304706_peg_897

4. Murein D,D-endopeptidase (murein3px4p) (periplasm) (MDDEP2pp)
   H2O + Two disacharide linked murein units, tripeptide crosslinked tetrapeptide (A2pm->D-ala) (middle of chain) -> Two linked disacharide tetrapeptide and tripeptide murein units (uncrosslinked, middle of chain)  (periplasm)

5. Murein lytic transglycosylase (murein4p3p) (periplasm) (MLTGY2pp)
   Two linked disacharide tetrapeptide and tripeptide murein units (uncrosslinked, middle of chain) -> N-Acetyl-D-glucosamine(anhydrous)N-Acetylmuramyl-tripeptide + N-Acetyl-D-glucosamine(anhydrous)N-Acetylmuramyl-tetrapeptide  (periplasm)
   Genes: SEED_fig_6666666_304706_peg_2468

6. N-Acetyl-D-glucosamine(anhydrous)N-Acetylmuramyl-tripeptide amidase (periplasm) (AGM3PApp)
   N-Acetyl-D-glucosamine(anhydrous)N-Acetylmuramyl-tripeptide + H2O -> L-alanine-D-glutamate-meso-2,6-diaminoheptanedioate + N-Acetyl-D-glucosamine(anhydrous)N-Acetylmuramic acid  (periplasm)
   Genes: SEED_fig_6666666_304706_peg_365 or SEED_fig_6666666_304706_peg_782

7. Tripeptide (LalaDgluMdap) transport via ABC system (periplasm) (3PEPTabcpp)
   ATP [cytosol] + H2O [cytosol] + L-alanine-D-glutamate-meso-2,6-diaminoheptanedioate [periplasm] -> L-alanine-D-glutamate-meso-2,6-diaminoheptanedioate [cytosol] + ADP [cytosol] + H+ [cytosol] + Phosphate [cytosol]
   Genes: SEED_fig_6666666_304706_peg_1422

8. UDP-N-acetylmuramate:L-alanyl-gamma-D-glutamyl-meso-diaminopimelate ligase (UM3PL)
   L-alanine-D-glutamate-meso-2,6-diaminoheptanedioate + ATP + UDP-N-acetylmuramate -> ADP + H+ + Phosphate + UDP-N-acetylmuramoyl-L-alanyl-D-gamma-glutamyl-meso-2,6-diaminopimelate  (cytosol)
   Genes: SEED_fig_6666666_304706_peg_242

9. GlcNAc-anhMurNAc tripeptide transport in via proton symport (periplasm) (AGM3Pt2pp)
   N-Acetyl-D-glucosamine(anhydrous)N-Acetylmuramyl-tripeptide [periplasm] + H+ [periplasm] -> N-Acetyl-D-glucosamine(anhydrous)N-Acetylmuramyl-tripeptide [cytosol] + H+ [cytosol]

10. N-Acetyl-D-glucosamine(anhydrous)N-Acetylmuramyl-tripeptide amidase (AGM3PA)
   N-Acetyl-D-glucosamine(anhydrous)N-Acetylmuramyl-tripeptide + H2O -> L-alanine-D-glutamate-meso-2,6-diaminoheptanedioate + N-Acetyl-D-glucosamine(anhydrous)N-Acetylmuramic acid  (cytosol)
   Genes: SEED_fig_6666666_304706_peg_782

11. N-Acetyl-D-glucosamine(anhydrous)N-Acetylmuramyl beta -1,4-N-acetylglucosaminidase (AGMH)
   N-Acetyl-D-glucosamine(anhydrous)N-Acetylmuramic acid + H2O -> N-Acetyl-D-glucosamine + 1,6-anhydrous-N-Acetylmuramate  (cytosol)
   Genes: SEED_fig_6666666_304706_peg_773

12. N-acetylglucosamine kinase (ACGAMK), EC 2.7.1.59
   N-Acetyl-D-glucosamine + ATP -> N-Acetyl-D-glucosamine 6-phosphate + ADP + H+  (cytosol)

13. 1,6-anhydrous-N-Acetylmuramate kinase (ANHMK)
   1,6-anhydrous-N-Acetylmuramate + ATP + H2O -> N-acetylmuramate 6-phosphate + ADP + H+  (cytosol)
   Genes: SEED_fig_6666666_304706_peg_285

14. N-Acetyl-D-glucosamine(anhydrous)N-Acetylmuramyl-tripeptide beta -1,4-N-acetylglucosaminidase (AGM3PH)
   N-Acetyl-D-glucosamine(anhydrous)N-Acetylmuramyl-tripeptide + H2O -> N-Acetyl-D-glucosamine + 1,6-anhydrous-N-Acetylmuramyl-tripeptide  (cytosol)
   Genes: SEED_fig_6666666_304706_peg_773

15. Anhydrous-N-Acetylmuramyl-tripeptide amidase (AM3PA)
   1,6-anhydrous-N-Acetylmuramyl-tripeptide + H2O -> L-alanine-D-glutamate-meso-2,6-diaminoheptanedioate + 1,6-anhydrous-N-Acetylmuramate  (cytosol)
   Genes: SEED_fig_6666666_304706_peg_782

16. N-Acetyl-D-glucosamine(anhydrous)N-Acetylmuramyl-tetrapeptide amidase (periplasm) (AGM4PApp)
   N-Acetyl-D-glucosamine(anhydrous)N-Acetylmuramyl-tetrapeptide + H2O -> L-alanine-D-glutamate-meso-2,6-diaminoheptanedioate-D-alanine + N-Acetyl-D-glucosamine(anhydrous)N-Acetylmuramic acid  (periplasm)
   Genes: SEED_fig_6666666_304706_peg_365 or SEED_fig_6666666_304706_peg_782

17. Tetrapeptide (LalaDgluMdapDala) transport via ABC system (periplasm) (4PEPTabcpp)
   ATP [cytosol] + H2O [cytosol] + L-alanine-D-glutamate-meso-2,6-diaminoheptanedioate-D-alanine [periplasm] -> L-alanine-D-glutamate-meso-2,6-diaminoheptanedioate-D-alanine [cytosol] + ADP [cytosol] + H+ [cytosol] + Phosphate [cytosol]
   Genes: SEED_fig_6666666_304706_peg_1422

18. Tetrapeptide L,D-carboxypeptidase (4PCP)
   L-alanine-D-glutamate-meso-2,6-diaminoheptanedioate-D-alanine + H2O -> L-alanine-D-glutamate-meso-2,6-diaminoheptanedioate + D-Alanine  (cytosol)
   Genes: SEED_fig_6666666_304706_peg_2637

19. UDP-N-acetylmuramate:L-alanyl-gamma-D-glutamyl-meso-diaminopimelate-D-alanine ligase (UM4PL)
   L-alanine-D-glutamate-meso-2,6-diaminoheptanedioate-D-alanine + ATP + UDP-N-acetylmuramate -> ADP + H+ + Phosphate + UDP-N-acetylmuramoyl-L-alanyl-D-gamma-glutamyl-meso-2,6-diaminopimelate-D-alanine  (cytosol)
   Genes: SEED_fig_6666666_304706_peg_242

20. UDP-N-acetylmuramoyl-L-alanyl-D-gamma-glutamyl-meso-2,6-diaminopimelate-D-alanine L,D-carboxypeptidase (UM4PCP)
   H2O + UDP-N-acetylmuramoyl-L-alanyl-D-gamma-glutamyl-meso-2,6-diaminopimelate-D-alanine -> D-Alanine + UDP-N-acetylmuramoyl-L-alanyl-D-gamma-glutamyl-meso-2,6-diaminopimelate  (cytosol)
   Genes: SEED_fig_6666666_304706_peg_2637

21. GlcNAc-anhMurNAc tetrapeptide transport in via proton symport (periplasm) (AGM4Pt2pp)
   N-Acetyl-D-glucosamine(anhydrous)N-Acetylmuramyl-tetrapeptide [periplasm] + H+ [periplasm] -> N-Acetyl-D-glucosamine(anhydrous)N-Acetylmuramyl-tetrapeptide [cytosol] + H+ [cytosol]

22. N-Acetyl-D-glucosamine(anhydrous)N-Acetylmuramyl-tetrapeptide amidase (AGM4PA)
   N-Acetyl-D-glucosamine(anhydrous)N-Acetylmuramyl-tetrapeptide + H2O -> L-alanine-D-glutamate-meso-2,6-diaminoheptanedioate-D-alanine + N-Acetyl-D-glucosamine(anhydrous)N-Acetylmuramic acid  (cytosol)
   Genes: SEED_fig_6666666_304706_peg_782

23. N-Acetyl-D-glucosamine(anhydrous)N-Acetylmuramyl-tetrapeptide L,D-carboxypeptidase (AGM4PCP)
   N-Acetyl-D-glucosamine(anhydrous)N-Acetylmuramyl-tetrapeptide + H2O -> D-Alanine + N-Acetyl-D-glucosamine(anhydrous)N-Acetylmuramyl-tripeptide  (cytosol)
   Genes: SEED_fig_6666666_304706_peg_2637

24. N-Acetyl-D-glucosamine(anhydrous)N-Acetylmuramyl-tetrapeptide beta -1,4-N-acetylglucosaminidase (AGM4PH)
   N-Acetyl-D-glucosamine(anhydrous)N-Acetylmuramyl-tetrapeptide + H2O -> N-Acetyl-D-glucosamine + 1,6-anhydrous-N-Acetylmuramyl-tetrapeptide  (cytosol)
   Genes: SEED_fig_6666666_304706_peg_773

25. Anhydrous-N-Acetylmuramyl-tetrapeptide amidase (AM4PA)
   1,6-anhydrous-N-Acetylmuramyl-tetrapeptide + H2O -> L-alanine-D-glutamate-meso-2,6-diaminoheptanedioate-D-alanine + 1,6-anhydrous-N-Acetylmuramate  (cytosol)
   Genes: SEED_fig_6666666_304706_peg_782

26. Anhydrous-N-Acetylmuramyl-tetrapeptide L,D-carboxypeptidase (AM4PCP)
   1,6-anhydrous-N-Acetylmuramyl-tetrapeptide + H2O -> D-Alanine + 1,6-anhydrous-N-Acetylmuramyl-tripeptide  (cytosol)
   Genes: SEED_fig_6666666_304706_peg_2637

27. Murein D,D-endopeptidase (murein4px4px4p) (periplasm) (MDDEP4pp)
   H2O + Three disacharide linked murein units (tetrapeptide crosslinked tetrapeptide (A2pm->D-ala) & tetrapeptide corsslinked tetrapeptide (A2pm->D-ala)) (middle of chain) -> Three disacharide linked murein units (tetrapeptide crosslinked tetrapeptide (A2pm->D-ala), one uncrosslinked tetrapaptide) (middle of chain)  (periplasm)

28. Murein lytic transglycosylase (murein4px4p4p) (periplasm) (MLTGY4pp)
   Three disacharide linked murein units (tetrapeptide crosslinked tetrapeptide (A2pm->D-ala), one uncrosslinked tetrapaptide) (middle of chain) -> N-Acetyl-D-glucosamine(anhydrous)N-Acetylmuramyl-tetrapeptide + Two disacharide linked murein units, tetrapeptide corsslinked tetrapeptide (A2pm->D-ala) (middle of chain)  (periplasm)
   Genes: SEED_fig_6666666_304706_peg_2468

29. Murein D,D-endopeptidase (murein4px4p) (periplasm) (MDDEP1pp)
   H2O + Two disacharide linked murein units, tetrapeptide corsslinked tetrapeptide (A2pm->D-ala) (middle of chain) -> Two linked disacharide tetrapeptide murein units (uncrosslinked, middle of chain)  (periplasm)

30. Murein lytic transglycosylase (murein4p4p) (periplasm) (MLTGY1pp)
   Two linked disacharide tetrapeptide murein units (uncrosslinked, middle of chain) -> 2 N-Acetyl-D-glucosamine(anhydrous)N-Acetylmuramyl-tetrapeptide  (periplasm)
   Genes: SEED_fig_6666666_304706_peg_2468

31. Murein L,D-endopeptidase (murein3px3p) (periplasm) (MLDEP1pp)
   H2O + Two disacharide linked murein units, tripeptide crosslinked tripeptide (A2pm->A2pm) (middle of chain) -> Two linked disacharide tripeptide murein units (uncrosslinked, middle of chain)  (periplasm)
   Genes: SEED_fig_6666666_304706_peg_1149 or SEED_fig_6666666_304706_peg_1407 or SEED_fig_6666666_304706_peg_1959 or SEED_fig_6666666_304706_peg_2465 or SEED_fig_6666666_304706_peg_46 or SEED_fig_6666666_304706_peg_704

32. Murein lytic transglycosylase (murein3p3p) (periplasm) (MLTGY3pp)
   Two linked disacharide tripeptide murein units (uncrosslinked, middle of chain) -> 2 N-Acetyl-D-glucosamine(anhydrous)N-Acetylmuramyl-tripeptide  (periplasm)
   Genes: SEED_fig_6666666_304706_peg_2468

33. Murein L,D-endopeptidase (murein5px3p) (periplasm) (MLDEP2pp)
   H2O + Two disacharide linked murein units, pentapeptide corsslinked tripeptide (A2pm->A2pm) (middle of chain) -> Two linked disacharide pentapeptide and tripeptide murein units (uncrosslinked, middle of chain)  (periplasm)
   Genes: SEED_fig_6666666_304706_peg_1149 or SEED_fig_6666666_304706_peg_1407 or SEED_fig_6666666_304706_peg_1959 or SEED_fig_6666666_304706_peg_2465 or SEED_fig_6666666_304706_peg_46 or SEED_fig_6666666_304706_peg_704